# Cardiolipin Biosynthesis CL(i-12:0/17:0/18:2(9Z,11Z)/18:2(9Z,11Z)) (SMP0302670)

Organism: Mus musculus
Category: Metabolite Pathway / Metabolic

## Summary
Cardiolipin (CL) is an important component of the inner mitochondrial membrane where it constitutes about 20% of the total lipid composition. It is essential for the optimal function of numerous enzymes that are involved in mitochondrial energy metabolism (Wikipedia). Cardiolipin biosynthesis occurs mainly in the mitochondria, but there also exists an alternative synthesis route for CDP-diacylglycerol that takes place in the endoplasmic reticulum. This second route may supplement this pathway. All membrane-localized enzymes are coloured dark green in the image. First, dihydroxyacetone phosphate (or glycerone phosphate) from glycolysis is used by the cytosolic enzyme glycerol-3-phosphate dehydrogenase [NAD(+)] to synthesize sn-glycerol 3-phosphate. Second, the mitochondrial outer membrane enzyme glycerol-3-phosphate acyltransferase esterifies an acyl-group to the sn-1 position of sn-glycerol 3-phosphate to form 1-acyl-sn-glycerol 3-phosphate (lysophosphatidic acid or LPA). Third, the enzyme 1-acyl-sn-glycerol-3-phosphate acyltransferase converts LPA into phosphatidic acid (PA or 1,2-diacyl-sn-glycerol 3-phosphate) by esterifying an acyl-group to the sn-2 position of the glycerol backbone. PA is then transferred to the inner mitochondrial membrane to continue cardiolipin synthesis. Fourth, magnesium-dependent phosphatidate cytidylyltransferase catalyzes the conversion of PA into CDP-diacylglycerol. Fifth, CDP-diacylglycerol--glycerol-3-phosphate 3-phosphatidyltransferase synthesizes phosphatidylglycerophosphate (PGP). Sixth, phosphatidylglycerophosphatase and protein-tyrosine phosphatase dephosphorylates PGP to form phosphatidylglycerol (PG). Last, cardiolipin synthase catalyzes the synthesis of cardiolipin by transferring a phosphatidyl group from a second CDP-diacylglycerol to PG. It requires a divalent metal cation cofactor.

## References
PMID 3027100, PMID 3755721, PMID 3015943, PMID 1721057, PMID 16682971, PMID 16141072